superoxide radicals degradation in an organism or community that the file does not name
Subsystem of filtered-Reactions.tbl (DriesClose/Validation-PaRMMoSaHN), a genome-scale metabolic model of an organism or community that the file does not name. It holds 3 reactions and 1 gene.

reaction | equation | compartment | EC | gene rule | PMID
rxn00006_c0: hydrogen-peroxide:hydrogen-peroxide oxidoreductase | 2 H2O2 => 2 H2O + O2 | cytosol | 1.11.1.6, 1.11.1.21 | BCPNCO_14335 | -
rxn00427_c0: methanol:hydrogen-peroxide oxidoreductase | H2O2 + Methanol => 2 H2O + Formaldehyde | cytosol | 1.11.1.6, 1.11.1.21 | BCPNCO_14335 | -
rxn11962_c0: Hydorogen-peroxide:hydrogen-peroxide oxidoreductase | 4 O2 + 2 3-Hydroxyanthranilate => 2 H+ + 2 H2O2 + 2 O2- + Cinnavalininate | cytosol | 1.11.1.6, 1.11.1.21 | BCPNCO_14335 | -